1380768.3 (emmamglass/Bacterial_Pathogens_GENRE_Database): Chlorocyclohexane and chlorobenzene degradation
Organism: Campylobacter jejuni subsp. jejuni 00-2538
5 reactions and 1 gene.
The model file names no subsystems; reactions are grouped by the subsystem or pathway that their identifiers have in BiGG, VMH, KEGG or MetaCyc, so a group may be only a fragment of its pathway.
Identifiers like xba:C7S18_18470 are KEGG genes, often of other species, which seem to stand in for this genome's matching genes.

reaction | equation | compartment | EC | gene rule | PMID
rxn38509_c: 4-carboxymethylenebut-2-en-4-olide lactonohydrolase | trans-4-Carboxymethylenebut-2-en-4-olide + H2O <=> Maleylacetate + H+ | cytosol | 3.1.1.45 | xba:C7S18_18470 | -
rxn38059_c: 4-Carboxymethylenebut-2-en-4-olide lactonohydrolase | 4-Carboxymethylenebut-2-en-4-olide + H2O <=> H+ + Maleylacetate | cytosol | 3.1.1.45 | xba:C7S18_18470 | -
rxn04650_c: 4-carboxymethylenebut-2-en-4-olide lactonohydrolase | 2,5-Dichloro-carboxymethylenebut-2-en-4-olide + H2O => 2,5-Dichloro-4-oxohex-2-enedioate + H+ | cytosol | 3.1.1.45 | xba:C7S18_18470 | -
rxn15998_c: 2,3,5-trichlorodienelactone lactonohydrolase | 2,3,5-Trichlorodienelactone + H2O => 2,3,5-Trichloromaleylacetate + H+ | cytosol | 3.1.1.45 | xba:C7S18_18470 | -
rxn03800_c: Protoanemonin lactonohydrolase | Protoanemonin + H2O <=> cis-Acetylacrylate + H+ | cytosol | 3.1.1.45 | xba:C7S18_18470 | -